One subsystem of blankName (saracardoso/Metabolic_Models), a genome-scale metabolic model of Homo sapiens: 50 reactions and 9 genes.

1. MAR03053
   12,15,18,21-tetracosatetraenoyl-CoA + 11 CoA + 11 H2O + 11 NAD+ + 7 O2 -> 12 acetyl-CoA + 11 H+ + 7 H2O2 + 11 NADH  (peroxisome)

2. MAR03054
   (9Z,12Z,15Z,18Z,21Z)-tetracosapentaenoyl-CoA + 11 CoA + 11 H2O + 11 NAD+ + 6 O2 -> 12 acetyl-CoA + 11 H+ + 6 H2O2 + 11 NADH  (peroxisome) Closed in the default model.

3. MAR03055
   (9Z,12Z,15Z,18Z)-tetracosatetraenoyl-CoA + 11 CoA + 11 H2O + 11 NAD+ + 11 O2 -> 12 acetyl-CoA + 3 H+ + 11 H2O2 + 11 NADH  (peroxisome) Closed in the default model.

4. MAR03057, EC 1.3.3.6
   hexacosanoyl-CoA + O2 -> (2E)-hexacosenoyl-CoA + H2O2  (peroxisome)
   Genes: ACOX3 or ACOX1
   Evidence: PMID 7876265, 17458872

5. MAR03058, EC 4.2.1.17
   (2E)-hexacosenoyl-CoA + H2O -> 3-hydroxyhexacosanoyl-CoA  (peroxisome)
   Genes: HADHA and EHHADH and ECI1 and ECI2
   Evidence: PMID 16385454, 8902629, 9089413

6. MAR03059, EC 1.1.1.35, 1.1.1.211
   3-hydroxyhexacosanoyl-CoA + NAD+ -> 3-oxohexacosanoyl-CoA + H+ + NADH  (peroxisome)
   Genes: ACAA1 and EHHADH and HSD17B4
   Evidence: PMID 16385454, 8902629, 9089413

7. MAR03060, EC 2.3.1.16
   3-oxohexacosanoyl-CoA + CoA -> acetyl-CoA + tetracosanoyl-CoA  (peroxisome)
   Genes: ACAA1 and MYO5B
   Evidence: PMID 1679347

8. MAR03062, EC 1.3.3.6
   O2 + tetracosanoyl-CoA -> (2E)-tetracosenoyl-CoA + H2O2  (peroxisome)
   Genes: ACOX3 or ACOX1

9. MAR03063, EC 4.2.1.17
   (2E)-tetracosenoyl-CoA + H2O -> 3-hydroxytetracosanoyl-CoA  (peroxisome)
   Genes: HADHA and EHHADH and ECI1 and ECI2

10. MAR03064, EC 1.1.1.35, 1.1.1.211
   3-hydroxytetracosanoyl-CoA + NAD+ -> 3-oxotetracosanoyl-CoA + H+ + NADH  (peroxisome)
   Genes: ACAA1 and EHHADH and HSD17B4

11. MAR03065, EC 2.3.1.16
   3-oxotetracosanoyl-CoA + CoA -> acetyl-CoA + docosanoyl-CoA  (peroxisome)
   Genes: ACAA1 and MYO5B

12. MAR03066, EC 1.3.3.6
   docosanoyl-CoA + O2 -> (2E)-docosenoyl-CoA + H2O2  (peroxisome)
   Genes: ACOX3 or ACOX1

13. MAR03067, EC 4.2.1.17
   (2E)-docosenoyl-CoA + H2O -> 3-hydroxydocosanoyl-CoA  (peroxisome)
   Genes: HADHA and EHHADH and ECI1 and ECI2

14. MAR03068, EC 1.1.1.35, 1.1.1.211
   3-hydroxydocosanoyl-CoA + NAD+ -> 3-oxodocosanoyl-CoA + H+ + NADH  (peroxisome)
   Genes: ACAA1 and EHHADH and HSD17B4

15. MAR03069, EC 2.3.1.16
   3-oxodocosanoyl-CoA + CoA -> acetyl-CoA + eicosanoyl-CoA  (peroxisome)
   Genes: ACAA1 and MYO5B

16. MAR03070, EC 1.3.3.6
   eicosanoyl-CoA + O2 -> (2E)-eicosenoyl-CoA + H2O2  (peroxisome)
   Genes: ACOX3 or ACOX1

17. MAR03071, EC 4.2.1.17
   (2E)-eicosenoyl-CoA + H2O -> 3-hydroxyeicosanoyl-CoA  (peroxisome)
   Genes: HADHA and EHHADH and ECI1 and ECI2

18. MAR03072, EC 1.1.1.35, 1.1.1.211
   3-hydroxyeicosanoyl-CoA + NAD+ -> 3-oxoeicosanoyl-CoA + H+ + NADH  (peroxisome)
   Genes: ACAA1 and EHHADH and HSD17B4

19. MAR03073, EC 2.3.1.16
   3-oxoeicosanoyl-CoA + CoA -> acetyl-CoA + stearoyl-CoA  (peroxisome)
   Genes: ACAA1 and MYO5B

20. MAR03074, EC 1.3.3.6
   O2 + stearoyl-CoA -> (2E)-octadecenoyl-CoA + H2O2  (peroxisome)
   Genes: ACOX3 or ACOX1

21. MAR03075, EC 4.2.1.17
   (2E)-octadecenoyl-CoA + H2O -> 3-hydroxyoctadecanoyl-CoA  (peroxisome)
   Genes: HADHA and EHHADH and ECI1 and ECI2

22. MAR03076, EC 1.1.1.35, 1.1.1.211
   3-hydroxyoctadecanoyl-CoA + NAD+ -> 3-oxooctadecanoyl-CoA + H+ + NADH  (peroxisome)
   Genes: ACAA1 and EHHADH and HSD17B4

23. MAR03077, EC 2.3.1.16
   3-oxooctadecanoyl-CoA + CoA -> acetyl-CoA + palmitoyl-CoA  (peroxisome)
   Genes: ACAA1 and MYO5B

24. MAR03078, EC 1.3.3.6
   O2 + palmitoyl-CoA -> (2E)-hexadecenoyl-CoA + H2O2  (peroxisome)
   Genes: ACOX3 or ACOX1
   Evidence: PMID 17603022, 6240978, 7876265 Closed in the default model.

25. MAR03079, EC 4.2.1.17
   (2E)-hexadecenoyl-CoA + H2O -> (S)-3-hydroxyhexadecanoyl-CoA  (peroxisome)
   Genes: HADHA and EHHADH and ECI1 and ECI2
   Evidence: PMID 8012501, 8188243

26. MAR03080, EC 1.1.1.35, 1.1.1.211
   (S)-3-hydroxyhexadecanoyl-CoA + NAD+ -> 3-oxopalmitoyl-CoA + H+ + NADH  (peroxisome)
   Genes: ACAA1 and EHHADH and HSD17B4
   Evidence: PMID 10231530, 10329704, 1550553, 1651711, 7150615, 8188243, 8687463, 9553139

27. MAR03081, EC 2.3.1.16
   3-oxopalmitoyl-CoA + CoA -> acetyl-CoA + myristoyl-CoA  (peroxisome)
   Genes: ACAA1 and MYO5B
   Evidence: PMID 10706581, 1121274, 1679347, 3194209, 6378901, 8241273

28. MAR03082, EC 1.3.3.6
   myristoyl-CoA + O2 -> (2E)-tetradecenoyl-CoA + H2O2  (peroxisome)
   Genes: ACOX3 or ACOX1
   Evidence: PMID 17603022, 6240978, 7876265

29. MAR03083, EC 4.2.1.17
   (2E)-tetradecenoyl-CoA + H2O -> (S)-3-hydroxytetradecanoyl-CoA  (peroxisome)
   Genes: HADHA and EHHADH and ECI1 and ECI2
   Evidence: PMID 8012501, 8188243

30. MAR03084, EC 1.1.1.35, 1.1.1.211
   (S)-3-hydroxytetradecanoyl-CoA + NAD+ -> 3-oxotetradecanoyl-CoA + H+ + NADH  (peroxisome)
   Genes: ACAA1 and EHHADH and HSD17B4
   Evidence: PMID 10231530, 10329704, 1550553, 1651711, 7150615, 8188243, 8687463, 9553139

31. MAR03085, EC 2.3.1.16
   3-oxotetradecanoyl-CoA + CoA -> acetyl-CoA + lauroyl-CoA  (peroxisome)
   Genes: ACAA1 and MYO5B
   Evidence: PMID 1121274, 1679347, 3194209, 6378901, 8241273

32. MAR03086, EC 1.3.3.6
   lauroyl-CoA + O2 -> (2E)-dodecenoyl-CoA + H2O2  (peroxisome)
   Genes: ACOX3 or ACOX1
   Evidence: PMID 17603022, 6240978, 7876265 Closed in the default model.

33. MAR03087, EC 4.2.1.17
   (2E)-dodecenoyl-CoA + H2O -> (S)-3-hydroxydodecanoyl-CoA  (peroxisome)
   Genes: HADHA and EHHADH and ECI1 and ECI2
   Evidence: PMID 8012501, 8188243

34. MAR03088, EC 1.1.1.35, 1.1.1.211
   (S)-3-hydroxydodecanoyl-CoA + NAD+ -> 3-oxododecanoyl-CoA + H+ + NADH  (peroxisome)
   Genes: ACAA1 and EHHADH and HSD17B4
   Evidence: PMID 10231530, 10329704, 1550553, 1651711, 7150615, 8188243, 8687463, 9553139

35. MAR03089, EC 2.3.1.16
   3-oxododecanoyl-CoA + CoA -> acetyl-CoA + decanoyl-CoA  (peroxisome)
   Genes: ACAA1 and MYO5B
   Evidence: PMID 1121274, 1679347, 3194209, 6378901, 8241273

36. MAR03090, EC 1.3.3.6
   decanoyl-CoA + O2 -> (2E)-decenoyl-CoA + H2O2  (peroxisome)
   Genes: ACOX3 or ACOX1
   Evidence: PMID 17603022, 6240978, 7876265 Closed in the default model.

37. MAR03091, EC 4.2.1.17
   (2E)-decenoyl-CoA + H2O -> (S)-hydroxydecanoyl-CoA  (peroxisome)
   Genes: HADHA and EHHADH and ECI1 and ECI2
   Evidence: PMID 8012501, 8188243

38. MAR03092, EC 1.1.1.35, 1.1.1.211
   (S)-hydroxydecanoyl-CoA + NAD+ -> 3-oxodecanoyl-CoA + H+ + NADH  (peroxisome)
   Genes: ACAA1 and EHHADH and HSD17B4
   Evidence: PMID 10231530, 10329704, 1550553, 1651711, 7150615, 8188243, 8687463, 9553139

39. MAR03093, EC 2.3.1.16
   3-oxodecanoyl-CoA + CoA -> acetyl-CoA + octanoyl-CoA  (peroxisome)
   Genes: ACAA1 and MYO5B
   Evidence: PMID 1121274, 1679347, 3194209, 6378901, 8241273

40. MAR03094, EC 1.3.3.6
   O2 + octanoyl-CoA -> (2E)-octenoyl-CoA + H2O2  (peroxisome)
   Genes: ACOX3 or ACOX1
   Evidence: PMID 13295225, 3597357

41. MAR03095, EC 4.2.1.17
   (2E)-octenoyl-CoA + H2O -> (S)-hydroxyoctanoyl-CoA  (peroxisome)
   Genes: HADHA and EHHADH and ECI1 and ECI2
   Evidence: PMID 8012501, 8188243, 13295248

42. MAR03096, EC 1.1.1.35, 1.1.1.211
   (S)-hydroxyoctanoyl-CoA + NAD+ -> 3-oxooctanoyl-CoA + H+ + NADH  (peroxisome)
   Genes: ACAA1 and EHHADH and HSD17B4
   Evidence: PMID 10231530, 10329704, 1550553, 1651711, 7150615, 8188243, 8687463, 9553139, 8687463

43. MAR03097, EC 2.3.1.16
   3-oxooctanoyl-CoA + CoA -> acetyl-CoA + hexanoyl-CoA  (peroxisome)
   Genes: ACAA1 and MYO5B
   Evidence: PMID 1121274, 1679347, 3194209, 6378901, 8241273, 1550553

44. MAR03098, EC 1.3.3.6
   hexanoyl-CoA + O2 -> (2E)-hexenoyl-CoA + H2O2  (peroxisome)
   Genes: ACOX3 or ACOX1
   Evidence: PMID 13295225, 3597357

45. MAR03099, EC 4.2.1.17
   (2E)-hexenoyl-CoA + H2O -> (S)-hydroxyhexanoyl-CoA  (peroxisome)
   Genes: HADHA and EHHADH and ECI1 and ECI2
   Evidence: PMID 8012501, 8188243

46. MAR03100, EC 1.1.1.35, 1.1.1.211
   (S)-hydroxyhexanoyl-CoA + NAD+ -> 3-oxohexanoyl-CoA + H+ + NADH  (peroxisome)
   Genes: ACAA1 and EHHADH and HSD17B4
   Evidence: PMID 10231530, 10329704, 1550553, 1651711, 7150615, 8188243, 8687463, 9553139, 8687463

47. MAR03101, EC 2.3.1.16
   3-oxohexanoyl-CoA + CoA -> acetyl-CoA + butyryl-CoA  (peroxisome)
   Genes: ACAA1 and MYO5B
   Evidence: PMID 10806397, 1121274, 1679347, 1735445, 1979337, 2048733, 3194209, 6378901, 8241273, 1550553

48. MAR03102, EC 1.3.3.6
   butyryl-CoA + O2 -> crotonyl-CoA + H2O2  (peroxisome)
   Genes: ACOX3 or ACOX1
   Evidence: PMID 13295225, 3597357

49. MAR03103, EC 4.2.1.17
   crotonyl-CoA + H2O -> (S)-3-hydroxybutyryl-CoA  (peroxisome)
   Genes: HADHA and EHHADH and ECI1 and ECI2
   Evidence: PMID 1735445, 8012501, 8188243, 13295248

50. MAR03104, EC 1.1.1.35, 1.1.1.211
   (S)-3-hydroxybutyryl-CoA + NAD+ -> acetoacetyl-CoA + H+ + NADH  (peroxisome)
   Genes: ACAA1 and EHHADH and HSD17B4
   Evidence: PMID 10231530, 10329704, 1651711, 1735445, 6773478, 7150615, 8188243, 8687463, 9553139, 8687463, 10231530

Genes: ACOX3, ACOX1, HADHA, EHHADH, ECI1, ECI2, ACAA1, HSD17B4, MYO5B

Subsystem: Beta oxidation of even-chain fatty acids (peroxisomal)